One subsystem of LR_RA (itsamit/BovineGut), a genome-scale metabolic model of an organism or community that the file does not name: 7 reactions and 12 genes.
The model file names no subsystems; reactions are grouped by the subsystem or pathway that their identifiers have in BiGG, VMH, KEGG or MetaCyc, so a group may be only a fragment of its pathway.

- 3-Sulfopyruvate + H+ ⇌ CO2 + Sulfoacetaldehyde in the c0ra. sulfopyruvate carboxy-lyase (EC 4.1.1.79), encoded by fig|6666666.1104744.peg.1468.
- D-fructose-6-phosphate + ATP ⇌ D-fructose-1,6-bisphosphate + ADP + H+ in the c0ra. ATP:D-fructose-6-phosphate 1-phosphotransferase (EC 2.7.1.11), encoded by fig|6666666.1104744.peg.2678 or fig|6666666.1104744.peg.460 or fig|6666666.1104744.peg.1779.
- H2O + D-fructose-1,6-bisphosphate → Phosphate + D-fructose-6-phosphate in the c0ra. D-Fructose-1,6-bisphosphate 1-phosphohydrolase (EC 3.1.3.11), encoded by fig|6666666.1104744.peg.1948 or fig|6666666.1104744.peg.1804.
- D-fructose-1,6-bisphosphate ⇌ Glycerone-phosphate + Glyceraldehyde3-phosphate in the c0ra. D fructose 1 6 bisphosphate D glyceraldehyde 3 phosphate lyase glycerone phosphate forming (EC 4.1.2.13), encoded by fig|6666666.1104744.peg.2822.
- ATP + D-fructose-6-phosphate ⇌ ADP + H+ + D-fructose-1,6-bisphosphate in the c0lr. ATP:D-fructose-6-phosphate 1-phosphotransferase (EC 2.7.1.11), encoded by fig|6666666.1104740.peg.810 or fig|6666666.1104740.peg.1724 or fig|6666666.1104740.peg.1838.
- H2O + D-fructose-1,6-bisphosphate → Phosphate + D-fructose-6-phosphate in the c0lr. D-Fructose-1,6-bisphosphate 1-phosphohydrolase (EC 3.1.3.11), encoded by fig|6666666.1104740.peg.2008.
- D-fructose-1,6-bisphosphate ⇌ Glycerone-phosphate + Glyceraldehyde3-phosphate in the c0lr. D fructose 1 6 bisphosphate D glyceraldehyde 3 phosphate lyase glycerone phosphate forming (EC 4.1.2.13), encoded by fig|6666666.1104740.peg.971.

Genes: fig|6666666.1104744.peg.2678, fig|6666666.1104744.peg.460, fig|6666666.1104744.peg.1779, fig|6666666.1104744.peg.1948, fig|6666666.1104744.peg.1804, fig|6666666.1104744.peg.2822, fig|6666666.1104744.peg.1468, fig|6666666.1104740.peg.810, fig|6666666.1104740.peg.1724, fig|6666666.1104740.peg.1838, fig|6666666.1104740.peg.2008, fig|6666666.1104740.peg.971

Subsystem: Methane metabolism